L-proline biosynthesis III in Anaerobutyricum hallii DSM 3353
Subsystem of Generated by homology with MetaCyc database (JunGeng/Microbiota-D3), a genome-scale metabolic model of Anaerobutyricum hallii DSM 3353. It holds 4 reactions and 4 genes.

1. pyrroline-5-carboxylate reductase;PCA reductase, EC 1.5.1.2
   (S)-1-pyrroline-5-carboxylate + NADH-P-OR-NOP + 2 H+ -> NAD(P)+ + L-proline  (system)
   Genes: proC [WP_005345001.1]

2. ornithine aminotransferase;ornithine delta-transaminase;ornithine delta-aminotransferase;ornithine-delta-aminotransferase, EC 2.6.1.13
   2-oxoglutarate + L-ornithine <-> L-glutamate + L-glutamate-5-semialdehyde  (system)
   Genes: KDJ91_RS00720 [WP_022170031.1]

3. glutamate 5-kinase;gamma-glutamyl kinase, EC 2.7.2.11
   ATP + L-glutamate -> ADP + gamma-L-glutamyl 5-phosphate  (system)
   Genes: proB [WP_005346462.1]

4. glutamate-5-semialdehyde dehydrogenase;gamma-glutamyl phosphate reductase, EC 1.2.1.41
   gamma-L-glutamyl 5-phosphate + NADPH + H+ -> L-glutamate-5-semialdehyde + NADP+ + phosphate  (system)
   Genes: KDJ91_RS08810 [WP_005346465.1]

Genes: KDJ91_RS08810, proB, proC, KDJ91_RS00720